Ubiquinone synthesis in Homo sapiens
Subsystem of ecModel_batch (SysBioChalmers/EnzymeConstrained_humanModels), a genome-scale metabolic model of Homo sapiens. It holds 9 reactions and 3 genes.

1. 3- (4-Hydroxyphenyl-)Lactate Formation, EC 1.1.1.222, 1.1.1.237
   4-hydroxyphenylpyruvate + H+ + NADH → NAD+ + 4-hydroxyphenyllactate  (mitochondria)

2. 4-Hydroxycinnamate Formation, EC 4.2.1.-
   4-hydroxyphenyllactate → H2O + 4-coumarate  (mitochondria)

3. P-Coumaroyl Coenzyme A Formation, EC 6.2.1.12
   ATP + CoA + 4-coumarate → AMP + PPi + 4-coumaroyl-CoA  (mitochondria)

4. 4-Hydroxybenzoyl Coenzyme A Formation
   CoA + H2O + NAD+ + 4-coumaroyl-CoA → acetyl-CoA + H+ + NADH + 4-hydroxybenzoyl-CoA  (mitochondria)

5. 4-Hydroxybenzoate Formation, EC 3.1.2.23
   H2O + 4-hydroxybenzoyl-CoA → 4-hydroxybenzoate + CoA + H+  (mitochondria)

6. Ubiquinone Biosynthesis Monooxgenase Coq6 (No1)
   2-methoxy-6-(all-trans-decaprenyl)phenol [mitochondria] + O2 [mitochondria] + 1.7147e-05 prot_Q9Y2Z9 [extracellular] → H2O [mitochondria] + 2-Decaprenyl-6-Methoxy-1,4-Benzoquinone [mitochondria]
   Genes: COQ6

7. Ubiquinone Biosynthesis Methyltransferase Coq5
   SAM + 2-Decaprenyl-6-Methoxy-1,4-Benzoquinone → H+ + SAH + 2-Decaprenyl-6-Methoxy-3-Methyl-1,4-Benzoquinone  (mitochondria)

8. Ubiquinone Biosynthesis Coq7 (No1)
   H+ [mitochondria] + NADPH [mitochondria] + O2 [mitochondria] + 2-Decaprenyl-6-Methoxy-3-Methyl-1,4-Benzoquinone [mitochondria] + 1.177e-05 prot_Q99807 [extracellular] → H2O [mitochondria] + NADP+ [mitochondria] + 2-Decaprenyl-5-Hydroxy-6-Methoxy-3-Methyl-1,4-Benzoquinone [mitochondria]
   Genes: COQ7

9. Methyltransferase Coq3 (No1)
   SAM [mitochondria] + 2-Decaprenyl-5-Hydroxy-6-Methoxy-3-Methyl-1,4-Benzoquinone [mitochondria] + 3.1566e-06 prot_Q9NZJ6 [extracellular] → H+ [mitochondria] + SAH [mitochondria] + ubiquinone [mitochondria]
   Genes: COQ3

Genes: COQ3, COQ6, COQ7